Pathway: Pantothenate and CoA biosynthesis - Bacillus thuringiensis serovar kurstaki YBT-1520
KEGG pathway bthr00770
Organism: Bacillus thuringiensis serovar kurstaki YBT-1520 (Prokaryotes > Bacteria > Bacilli > Bacillus)
Projected from a reference pathway through KEGG orthologs, so not all of it need apply to this organism.
Only part of this genome's gene assignments is listed here.
Class: Metabolism > Metabolism of cofactors and vitamins

Coenzyme A biosynthesis, pantothenate => CoA (module M00120, complete in this genome)
1) Pantothenate => D-4'-Phosphopantothenate. Reaction R03018.
2) D-4'-Phosphopantothenate => (R)-4'-Phosphopantothenoyl-L-cysteine. CTP + D-4'-Phosphopantothenate + L-Cysteine <=> CMP + Diphosphate + (R)-4'-Phosphopantothenoyl-L-cysteine (R04231, EC 6.3.2.5). Catalysed by phosphopantothenoylcysteine decarboxylase / phosphopantothenate---cysteine ligase: YBT1520_20560.
3) (R)-4'-Phosphopantothenoyl-L-cysteine => Pantetheine 4'-phosphate. (R)-4'-Phosphopantothenoyl-L-cysteine <=> Pantetheine 4'-phosphate + CO2 (R03269, EC 4.1.1.36). Catalysed by phosphopantothenoylcysteine decarboxylase / phosphopantothenate---cysteine ligase: YBT1520_20560.
4) Pantetheine 4'-phosphate <=> Dephospho-CoA. ATP + Pantetheine 4'-phosphate <=> Diphosphate + Dephospho-CoA (R03035, EC 2.7.7.3). Catalysed by pantetheine-phosphate adenylyltransferase: coaD (YBT1520_20875).
5) Dephospho-CoA => CoA. ATP + Dephospho-CoA <=> ADP + CoA (R00130, EC 2.7.1.24). Catalysed by dephospho-CoA kinase: coaE (YBT1520_24220).

Pantothenate biosynthesis, valine/L-aspartate => pantothenate (module M00119, complete in this genome)
1) L-Valine <=> 3-Methyl-2-oxobutanoic acid. L-Valine + 2-Oxoglutarate <=> 3-Methyl-2-oxobutanoic acid + L-Glutamate (R01214, EC 2.6.1.42). Catalysed by branched-chain amino acid aminotransferase: YBT1520_08075, YBT1520_10080.
2) 3-Methyl-2-oxobutanoic acid => 2-Dehydropantoate. 5,10-Methylenetetrahydrofolate + 3-Methyl-2-oxobutanoic acid + H2O <=> Tetrahydrofolate + 2-Dehydropantoate (R01226, EC 2.1.2.11). Catalysed by 3-methyl-2-oxobutanoate hydroxymethyltransferase: panB (YBT1520_08820).
3) 2-Dehydropantoate <=> (R)-Pantoate. Reaction R02472.
4) New starting compound: L-Aspartate => beta-Alanine. Reaction R00489.
5) (R)-Pantoate + beta-Alanine => Pantothenate. ATP + (R)-Pantoate + beta-Alanine <=> AMP + Diphosphate + Pantothenate (R02473, EC 6.3.2.1). Catalysed by pantoate--beta-alanine ligase: panC (YBT1520_08825).

Further reactions
- 3-Aminopropanal => beta-Alanine. 3-Aminopropanal + NAD+ + H2O <=> beta-Alanine + NADH + H+ (R00904, EC 1.2.1.3). Catalysed by aldehyde dehydrogenase (NAD+): YBT1520_07520, YBT1520_15510, YBT1520_18880.
- CoA + Apo-[acyl-carrier protein] => Acyl-carrier protein + Adenosine 3',5'-bisphosphate. CoA + Apo-[acyl-carrier protein] <=> Adenosine 3',5'-bisphosphate + Acyl-carrier protein (R01625, EC 2.7.8.7, 2.7.8.-). Catalysed by holo-[acyl-carrier protein] synthase: acpS (YBT1520_01175); 4'-phosphopantetheinyl transferase: YBT1520_29769.

Modules complete in this genome
- Valine/isoleucine biosynthesis, pyruvate => valine / 2-oxobutanoate => isoleucine (M00019)
- Pantothenate biosynthesis, valine/L-aspartate => pantothenate (M00119)
- Coenzyme A biosynthesis, pantothenate => CoA (M00120)
